One subsystem of AGORA2 Citrobacter sp A1, a genome-scale metabolic model of Citrobacter sp A1, version 2.01: 18 reactions and 9 genes.

- L-alanyl-L-aspartate + Water <-> L-alanine + L-aspartate in the cytosol. Hydrolysis of L-alanyl-L-aspartate (EC 3.4.11.23), encoded by WYG_RS13855 or WYG_RS09445 or WYG_RS08715 or WYG_RS21000 or WYG_RS02280 or WYG_RS21405 or WYG_RS23355 or (WYG_RS23170 or WYG_RS19270 or WYG_RS21405).
- L-alanyl-L-glutamine + Water <-> L-alanine + L-glutamine in the cytosol. Hydrolysis of L-alanyl-L-glutamine (EC 3.4.11.23), encoded by WYG_RS13855 or WYG_RS09445 or WYG_RS08715 or WYG_RS21000 or WYG_RS02280 or WYG_RS21405 or WYG_RS23355 or (WYG_RS23170 or WYG_RS19270 or WYG_RS21405).
- L-alanyl-L-glutamate + Water <-> L-alanine + L-glutamate in the cytosol. Hydrolysis of L-alanyl-L-glutamate (EC 3.4.11.23), encoded by WYG_RS13855 or WYG_RS09445 or WYG_RS08715 or WYG_RS21000 or WYG_RS02280 or WYG_RS21405 or WYG_RS23355 or (WYG_RS21405 or WYG_RS19270 or WYG_RS23170).
- L-alanylglycine + Water <-> L-alanine + Glycine in the cytosol. Hydrolysis of L-alanylglycine (EC 3.4.11.23), encoded by WYG_RS13855 or WYG_RS09445 or WYG_RS08715 or WYG_RS21000 or WYG_RS02280 or WYG_RS21405 or WYG_RS23355 or (WYG_RS19270 or WYG_RS23170 or WYG_RS21405).
- L-alanyl-L-histidine + Water <-> L-alanine + L-histidine in the cytosol. Hydrolysis of L-alanyl-L-histidine (EC 3.4.11.23), encoded by WYG_RS13855 or WYG_RS09445 or WYG_RS08715 or WYG_RS21000 or WYG_RS02280 or WYG_RS21405 or WYG_RS23355 or (WYG_RS21405 or WYG_RS19270 or WYG_RS23170).
- L-alanyl-L-leucine + Water <-> L-alanine + L-leucine in the cytosol. Hydrolysis of L-alanyl-L-leucine (EC 3.4.11.23), encoded by WYG_RS13855 or WYG_RS09445 or WYG_RS08715 or WYG_RS21000 or WYG_RS02280 or WYG_RS21405 or WYG_RS23355 or (WYG_RS21405 or WYG_RS19270 or WYG_RS23170).
- L-alanyl-L-threonine + Water <-> L-alanine + L-threonine in the cytosol. Hydrolysis of L-alanyl-L-threonine (EC 3.4.11.23), encoded by WYG_RS13855 or WYG_RS09445 or WYG_RS08715 or WYG_RS21000 or WYG_RS02280 or WYG_RS21405 or WYG_RS23355 or (WYG_RS19270 or WYG_RS23170 or WYG_RS21405).
- Water + L-methionyl-L-alanine <-> L-alanine + L-methionine in the cytosol. Hydrolysis of L-methionyl-L-alanine (EC 3.4.11.23), encoded by WYG_RS13855 or WYG_RS09445 or WYG_RS08715 or WYG_RS21000 or WYG_RS02280 or WYG_RS21405 or WYG_RS23355 or (WYG_RS19270 or WYG_RS23170 or WYG_RS21405).
- Glycyl-L-methionine + Water <-> Glycine + L-methionine in the cytosol. Hydrolysis of Glycyl-L-methionine (EC 3.4.11.23), encoded by WYG_RS13855 or WYG_RS09445 or WYG_RS08715 or WYG_RS21000 or WYG_RS02280 or WYG_RS21405 or WYG_RS23355 or (WYG_RS21405 or WYG_RS19270 or WYG_RS23170).
- Glycyl-L-asparagine + Water <-> L-asparagine + Glycine in the cytosol. Hydrolysis of Glycyl-L-asparagine (EC 3.4.11.23), encoded by WYG_RS13855 or WYG_RS09445 or WYG_RS08715 or WYG_RS21000 or WYG_RS02280 or WYG_RS21405 or WYG_RS23355 or (WYG_RS23170 or WYG_RS19270 or WYG_RS21405).
- Glycyl-L-aspartate + Water <-> L-aspartate + Glycine in the cytosol. Hydrolysis of Glycyl-L-aspartate (EC 3.4.11.23), encoded by WYG_RS13855 or WYG_RS09445 or WYG_RS08715 or WYG_RS21000 or WYG_RS02280 or WYG_RS21405 or WYG_RS23355 or (WYG_RS21405 or WYG_RS23170 or WYG_RS19270).
- Glycyl-L-glutamine + Water <-> L-glutamine + Glycine in the cytosol. Hydrolysis of Glycyl-L-glutamine (EC 3.4.11.23), encoded by WYG_RS13855 or WYG_RS09445 or WYG_RS08715 or WYG_RS21000 or WYG_RS02280 or WYG_RS21405 or WYG_RS23355 or (WYG_RS21405 or WYG_RS19270 or WYG_RS23170).
- Glycyl-L-glutamate + Water <-> L-glutamate + Glycine in the cytosol. Hydrolysis of Glycyl-L-glutamate (EC 3.4.11.23), encoded by WYG_RS13855 or WYG_RS09445 or WYG_RS08715 or WYG_RS21000 or WYG_RS02280 or WYG_RS21405 or WYG_RS23355 or (WYG_RS21405 or WYG_RS23170 or WYG_RS19270).
- Glycylleucine + Water <-> Glycine + L-leucine in the cytosol. Hydrolysis of Glycylleucine (EC 3.4.11.2), encoded by WYG_RS13855 or WYG_RS09445 or WYG_RS08715 or WYG_RS21000 or WYG_RS02280 or WYG_RS21405 or WYG_RS23355 or (WYG_RS23170 or WYG_RS19270 or WYG_RS21405).
- Glycylphenylalanine + Water <-> Glycine + L-phenylalanine in the cytosol. Hydrolysis of Glycylphenylalanine (EC 3.4.11.2), encoded by WYG_RS13855 or WYG_RS09445 or WYG_RS08715 or WYG_RS21000 or WYG_RS02280 or WYG_RS21405 or WYG_RS23355 or (WYG_RS21405 or WYG_RS19270 or WYG_RS23170).
- Glycylproline + Water <-> Glycine + L-proline in the cytosol. Hydrolysis of Prolylglycine (EC 3.4.13.18), encoded by WYG_RS13855 or WYG_RS09445 or WYG_RS08715 or WYG_RS21000 or WYG_RS02280 or WYG_RS21405 or WYG_RS23355 or (WYG_RS21405 or WYG_RS19270 or WYG_RS23170).
- Glycyl-L-tyrosine + Water <-> Glycine + L-tyrosine in the cytosol. Hydrolysis of Glycyl-L-tyrosine (EC 3.4.11.23), encoded by WYG_RS13855 or WYG_RS09445 or WYG_RS08715 or WYG_RS21000 or WYG_RS02280 or WYG_RS21405 or WYG_RS23355 or (WYG_RS21405 or WYG_RS19270 or WYG_RS23170).
- Gly-Cys + Water -> L-cysteine + Glycine in the cytosol. Gly-Cys aminopeptidase, encoded by WYG_RS13855 or WYG_RS09445 or WYG_RS08715 or WYG_RS21000 or WYG_RS02280 or WYG_RS21405 or WYG_RS23355 or (WYG_RS23170 or WYG_RS19270 or WYG_RS21405).

Subsystem: Peptide metabolism